A KEGG organism pathway
Organism: Ferrimonas balearica (Prokaryotes > Bacteria > other Gammaproteobacteria > Ferrimonas) (part 2 of 2)
Derived from the reference map by orthology, which does not show that the pathway is active here.

Further reactions
* Succinate <=> Fumarate. Succinate + 2 Ferricytochrome c <=> Fumarate + 2 Ferrocytochrome c (R13137, EC 1.3.2.4). Catalysed by fumarate reductase (cytochrome): Fbal_1806.
* Fumarate + Acetoacetate <=> 4-Fumarylacetoacetate. Acetoacetate + Fumarate <=> 4-Fumarylacetoacetate + H2O (R01364, EC 3.7.1.2). Catalysed by fumarylacetoacetase: Fbal_2863.
* (S)-Malate <=> Glyoxylate. (S)-Malate + CoA <=> Acetyl-CoA + H2O + Glyoxylate (R00472, EC 2.3.3.9). Catalysed by malate synthase: Fbal_2785.
* Pyruvate <=> Phosphoenolpyruvate. ATP + Pyruvate <=> ADP + Phosphoenolpyruvate (R00200, EC 2.7.1.40). Catalysed by pyruvate kinase: Fbal_1967.
* Pyruvate <=> Acetyl-CoA. Pyruvate + CoA + NAD+ <=> Acetyl-CoA + CO2 + NADH + H+ (R00209, EC 1.2.1.104). Catalysed by pyruvate dehydrogenase E1 component: Fbal_0370; dihydrolipoyl dehydrogenase: Fbal_0372; pyruvate dehydrogenase E2 component (dihydrolipoyllysine-residue acetyltransferase): Fbal_0371.
* Pyruvate <=> Acetyl-CoA. Acetyl-CoA + Formate <=> CoA + Pyruvate (R00212, EC 2.3.1.54). Catalysed by formate C-acetyltransferase: Fbal_2550.
* Succinate semialdehyde <=> Succinate. Succinate semialdehyde + NAD+ + H2O <=> Succinate + NADH + H+ (R00713, EC 1.2.1.16). Catalysed by succinate-semialdehyde dehydrogenase / glutarate-semialdehyde dehydrogenase: Fbal_0431.
* Succinate semialdehyde <=> Succinate. Succinate semialdehyde + NADP+ + H2O <=> Succinate + NADPH + H+ (R00714, EC 1.2.1.16, 1.2.1.79). Catalysed by succinate-semialdehyde dehydrogenase / glutarate-semialdehyde dehydrogenase: Fbal_0431.
* L-Glutamate <=> L-Glutamine. 2 L-Glutamate + NADP+ <=> L-Glutamine + 2-Oxoglutarate + NADPH + H+ (R00114, EC 1.4.1.13). Catalysed by glutamate synthase (NADPH) large chain: Fbal_0657; glutamate synthase (NADPH) small chain: Fbal_0656.
* L-Glutamate <=> 2-Oxoglutarate. L-Glutamate + NAD+ + H2O <=> 2-Oxoglutarate + Ammonia + NADH + H+ (R00243, EC 1.4.1.2). Catalysed by glutamate dehydrogenase: Fbal_1883.
* 2-Oxoglutarate <=> Succinyl-CoA. 2-Oxoglutarate + CoA + NAD+ <=> Succinyl-CoA + CO2 + NADH + H+ (R08549, EC 1.2.1.105). Catalysed by 2-oxoglutarate dehydrogenase E1 component: Fbal_2487; dihydrolipoyl dehydrogenase: Fbal_0372; 2-oxoglutarate dehydrogenase E2 component (dihydrolipoamide succinyltransferase): Fbal_2486.
* L-Glutamate <=> L-Glutamyl-tRNA(Glu). tRNA(Glu) + L-Glutamate + ATP <=> L-Glutamyl-tRNA(Glu) + Diphosphate + AMP (R05578, EC 6.1.1.17). Catalysed by glutamyl-tRNA synthetase: Fbal_2571.
* L-Glutamyl-tRNA(Glu) <=> (S)-4-Amino-5-oxopentanoate. L-Glutamyl-tRNA(Glu) + NADPH + H+ <=> (S)-4-Amino-5-oxopentanoate + tRNA(Glu) + NADP+ (R04109, EC 1.2.1.70). Catalysed by glutamyl-tRNA reductase: Fbal_2826.
* (S)-4-Amino-5-oxopentanoate <=> 5-Aminolevulinate. 5-Aminolevulinate <=> (S)-4-Amino-5-oxopentanoate (R02272, EC 5.4.3.8). Catalysed by glutamate-1-semialdehyde 2,1-aminomutase: Fbal_3110.
* 5-Aminolevulinate <=> Porphobilinogen. 2 5-Aminolevulinate <=> Porphobilinogen + 2 H2O (R00036, EC 4.2.1.24). Catalysed by porphobilinogen synthase: Fbal_3555.
* Porphobilinogen <=> Hydroxymethylbilane. 4 Porphobilinogen + H2O <=> Hydroxymethylbilane + 4 Ammonia (R00084, EC 2.5.1.61). Catalysed by hydroxymethylbilane synthase: Fbal_3691.
* Hydroxymethylbilane <=> Uroporphyrinogen III. Hydroxymethylbilane <=> Uroporphyrinogen III + H2O (R03165, EC 4.2.1.75). Catalysed by uroporphyrinogen-III synthase: Fbal_3690.
* Uroporphyrinogen III <=> Precorrin 2. 2 S-Adenosyl-L-methionine + Uroporphyrinogen III <=> 2 S-Adenosyl-L-homocysteine + Precorrin 2 (R03194, EC 2.1.1.107). Catalysed by uroporphyrin-III C-methyltransferase: Fbal_0570; uroporphyrin-III C-methyltransferase: Fbal_3689.
* Isocitrate <=> Glyoxylate. Isocitrate <=> Succinate + Glyoxylate (R00479, EC 4.1.3.1). Catalysed by isocitrate/methylisocitrate lyase: Fbal_2784.
* Isocitrate <=> 2-Oxoglutarate. Isocitrate + NAD+ <=> 2-Oxoglutarate + CO2 + NADH + H+ (R00709, EC 1.1.1.41). Catalysed by isocitrate dehydrogenase (NAD+): Fbal_2814.
* 3-Phospho-D-glycerate <=> 3-Phosphonooxypyruvate. 3-Phospho-D-glycerate + NAD+ <=> 3-Phosphonooxypyruvate + NADH + H+ (R01513, EC 1.1.1.95). Catalysed by D-3-phosphoglycerate dehydrogenase / 2-oxoglutarate reductase: Fbal_0688.
* D-Fructose 6-phosphate <=> D-Erythrose 4-phosphate. D-Fructose 6-phosphate + Orthophosphate <=> Acetyl phosphate + D-Erythrose 4-phosphate + H2O (R00761, EC 4.1.2.22). Catalysed by xylulose-5-phosphate/fructose-6-phosphate phosphoketolase: Fbal_3410.
* D-Ribose 5-phosphate <=> 5-Phospho-alpha-D-ribose 1-diphosphate. ATP + D-Ribose 5-phosphate <=> AMP + 5-Phospho-alpha-D-ribose 1-diphosphate (R01049, EC 2.7.6.1). Catalysed by ribose-phosphate pyrophosphokinase: Fbal_2829.
* Glutaconyl-1-CoA <=> Crotonoyl-CoA. Glutaconyl-1-CoA <=> Crotonoyl-CoA + CO2 (R03028, EC 1.3.8.6, 7.2.4.5). Catalysed by carboxybiotin decarboxylase: Fbal_0863.
* L-Serine <=> O-Acetyl-L-serine. L-Serine + Acetyl-CoA <=> O-Acetyl-L-serine + CoA (R00586, EC 2.3.1.30). Catalysed by serine O-acetyltransferase: Fbal_1443, Fbal_2265.
* Hydrogen sulfide + O-Acetyl-L-serine <=> Acetate + L-Cysteine. O-Acetyl-L-serine + Hydrogen sulfide <=> L-Cysteine + Acetate (R00897, EC 2.5.1.47). Catalysed by cysteine synthase: Fbal_2228, Fbal_2424.
* L-Serine <=> 5,10-Methylenetetrahydromethanopterin. L-Serine + 5,6,7,8-Tetrahydromethanopterin <=> 5,10-Methylenetetrahydromethanopterin + Glycine + H2O (R09099, EC 2.1.2.1). Catalysed by glycine hydroxymethyltransferase: Fbal_0829.
* 2-Phospho-D-glycerate <=> 3-Phospho-D-glycerate (R01518, EC 5.4.2.12). Catalysed by 2,3-bisphosphoglycerate-independent phosphoglycerate mutase: Fbal_3756.
* alpha-D-Glucose 6-phosphate <=> beta-D-Fructose 6-phosphate (R02740, EC 5.3.1.9). Catalysed by glucose-6-phosphate isomerase: Fbal_0773.
* Homogentisate <=> 4-Maleylacetoacetate. Homogentisate + Oxygen <=> 4-Maleylacetoacetate (R02519, EC 1.13.11.5). Catalysed by homogentisate 1,2-dioxygenase: Fbal_2864.
* 4-Maleylacetoacetate <=> 4-Fumarylacetoacetate (R03181, EC 5.2.1.2). Catalysed by maleylacetoacetate isomerase: Fbal_2576.
* 4-Hydroxybenzoate <=> Phenol. 4-Hydroxybenzoate <=> Phenol + CO2 (R01238, EC 4.1.1.61). Catalysed by flavin prenyltransferase: Fbal_0583.
* Formate <=> CO2. Formate + NAD+ <=> H+ + CO2 + NADH (R00519, EC 1.17.1.9). Catalysed by formate dehydrogenase major subunit: Fbal_1794, Fbal_3582, Fbal_3586, Fbal_3590; formate dehydrogenase iron-sulfur subunit: Fbal_3581, Fbal_3585, Fbal_3589; formate dehydrogenase subunit gamma: Fbal_1499, Fbal_2053, Fbal_3580, Fbal_3584, Fbal_3588.
* S-(Hydroxymethyl)glutathione <=> S-Formylglutathione. S-(Hydroxymethyl)glutathione + NAD+ <=> S-Formylglutathione + NADH + H+ (R06983, EC 1.1.1.284). Catalysed by S-(hydroxymethyl)glutathione dehydrogenase / alcohol dehydrogenase: Fbal_2057.
* S-Formylglutathione <=> Formate. S-Formylglutathione + H2O <=> Formate + Glutathione (R00527, EC 3.1.2.12). Catalysed by S-formylglutathione hydrolase: Fbal_2058, Fbal_2266.
* Methylamine <=> N-Methyl-L-glutamate. Methylamine + L-Glutamate <=> Ammonia + N-Methyl-L-glutamate (R01586, EC 2.1.1.21). Catalysed by methylamine---glutamate N-methyltransferase subunit C: Fbal_0057.
* Coenzyme F420 <=> Coenzyme F420-3. ATP + Coenzyme F420 + L-Glutamate <=> ADP + Coenzyme F420-3 + Orthophosphate (R09401, EC 6.3.2.32). Catalysed by gamma-F420-2:alpha-L-glutamate ligase: Fbal_1405, Fbal_3320.
* L-Aspartate 4-semialdehyde <=> (2S,4S)-4-Hydroxy-2,3,4,5-tetrahydrodipicolinate. L-Aspartate 4-semialdehyde + Pyruvate <=> (2S,4S)-4-Hydroxy-2,3,4,5-tetrahydrodipicolinate + H2O (R10147, EC 4.3.3.7). Catalysed by 4-hydroxy-tetrahydrodipicolinate synthase: Fbal_1289.
* 3-Hydroxypimeloyl-CoA <=> 3-Oxopimeloyl-CoA. 3-Hydroxypimeloyl-CoA + NAD+ <=> 3-Oxopimeloyl-CoA + NADH + H+ (R05305, EC 1.1.1.35). Catalysed by 3-hydroxyacyl-CoA dehydrogenase / enoyl-CoA hydratase / 3-hydroxybutyryl-CoA epimerase: 3-hydroxyacyl-CoA dehydrogenase; 3-hydroxyacyl-CoA dehydrogenase / enoyl-CoA hydratase / 3-hydroxybutyryl-CoA epimerase / enoyl-CoA isomerase: Fbal_0012.
* 3-Oxopimeloyl-CoA <=> Glutaryl-CoA. 3-Oxopimeloyl-CoA + CoA <=> Glutaryl-CoA + Acetyl-CoA (R05586, EC 2.3.1.16). Catalysed by acetyl-CoA acyltransferase: Fbal_0011, Fbal_2631.
* Ammonia <=> L-Glutamine. ATP + L-Glutamate + Ammonia <=> ADP + Orthophosphate + L-Glutamine (R00253, EC 6.3.1.2). Catalysed by glutamine synthetase: Fbal_0091, Fbal_1136, Fbal_1137.
* Dimethyl sulfide <=> Dimethyl sulfoxide. Dimethyl sulfide + Menaquinone + H2O <=> Dimethyl sulfoxide + Menaquinol (R09501, EC 1.8.5.3). Catalysed by anaerobic dimethyl sulfoxide reductase subunit A: Fbal_0235, Fbal_1959, Fbal_2429, Fbal_2476, Fbal_3621; anaerobic dimethyl sulfoxide reductase subunit B: Fbal_0236, Fbal_1960, Fbal_2430, Fbal_2475, Fbal_3622.
* 3'-Phosphoadenylyl sulfate <=> Adenylyl sulfate. 3'-Phosphoadenylyl sulfate + H2O <=> Adenylyl sulfate + Orthophosphate (R00508, EC 3.1.3.7). Catalysed by 3'(2'), 5'-bisphosphate nucleotidase: Fbal_0226.
* O-Succinyl-L-homoserine + Hydrogen sulfide <=> L-Homocysteine + Succinate (R01288, EC 2.5.1.48). Catalysed by cystathionine gamma-synthase: Fbal_3513.
* Hydrogen sulfide <=> Sulfur. Hydrogen sulfide + NAD+ <=> Sulfur + NADH + H+ (R10419, EC 1.8.1.18). Catalysed by CoA-dependent NAD(P)H sulfur oxidoreductase: Fbal_3560.
* Hydrogen sulfide <=> Sulfur. Hydrogen sulfide + NADP+ <=> Sulfur + NADPH + H+ (R10438, EC 1.8.1.18). Catalysed by CoA-dependent NAD(P)H sulfur oxidoreductase: Fbal_3560.
* Thiosulfate <=> Sulfite. Thiosulfate + Cyanide ion <=> Sulfite + Thiocyanate (R01931, EC 2.8.1.1). Catalysed by thiosulfate/3-mercaptopyruvate sulfurtransferase: Fbal_0083; thiosulfate sulfurtransferase: Fbal_0156; thiosulfate sulfurtransferase: Fbal_2648.
* Thiosulfate <=> Hydrogen sulfide. Thiosulfate + Menaquinol <=> Sulfite + Hydrogen sulfide + Menaquinone (R10149, EC 1.8.5.5). Catalysed by thiosulfate reductase / polysulfide reductase chain A: Fbal_3636.
* D-Glucose 1-phosphate <=> UDP-glucose. UTP + D-Glucose 1-phosphate <=> Diphosphate + UDP-glucose (R00289, EC 2.7.7.9). Catalysed by UTP--glucose-1-phosphate uridylyltransferase: Fbal_0441, Fbal_1086, Fbal_1118.
* UDP-glucose <=> UDP-glucuronate. UDP-glucose + H2O + 2 NAD+ <=> UDP-glucuronate + 2 NADH + 2 H+ (R00286, EC 1.1.1.22). Catalysed by UDPglucose 6-dehydrogenase: Fbal_0147, Fbal_0443, Fbal_1087.
* O-Phospho-L-serine <=> L-Serine. O-Phospho-L-serine + H2O <=> L-Serine + Orthophosphate (R00582, EC 3.1.3.3). Catalysed by phosphoserine phosphatase: Fbal_2851.
* (R)-Lactate <=> Pyruvate. (R)-Lactate + NAD+ <=> Pyruvate + NADH + H+ (R00704, EC 1.1.1.28). Catalysed by D-lactate dehydrogenase: Fbal_1852.
* Ethanol <=> Acetaldehyde. Ethanol + NAD+ <=> Acetaldehyde + NADH + H+ (R00754, EC 1.1.1.1). Catalysed by S-(hydroxymethyl)glutathione dehydrogenase / alcohol dehydrogenase: Fbal_2057; acetaldehyde dehydrogenase / alcohol dehydrogenase: alcohol dehydrogenase AdhE; alcohol dehydrogenase: Fbal_2905.
* D-Fructose 1-phosphate <=> Glycerone phosphate. D-Fructose 1-phosphate <=> Glycerone phosphate + D-Glyceraldehyde (R02568, EC 4.1.2.13). Catalysed by fructose-bisphosphate aldolase, class II: Fbal_3078.
* beta-D-Glucose <=> beta-D-Glucose 6-phosphate. ATP + beta-D-Glucose <=> ADP + beta-D-Glucose 6-phosphate (R01600, EC 2.7.1.2). Catalysed by glucokinase: Fbal_1106.
* alpha-D-Glucose <=> alpha-D-Glucose 6-phosphate. ATP + alpha-D-Glucose <=> ADP + alpha-D-Glucose 6-phosphate (R01786, EC 2.7.1.2). Catalysed by glucokinase: Fbal_1106.
* D-Glucose 1-phosphate <=> alpha-D-Glucose 6-phosphate (R00959, EC 5.4.2.2). Catalysed by phosphoglucomutase: Fbal_2366.
* Butanal <=> Butanoyl-CoA. Butanal + CoA + NAD+ <=> Butanoyl-CoA + NADH + H+ (R01172, EC 1.2.1.10). Catalysed by acetaldehyde dehydrogenase / alcohol dehydrogenase: alcohol dehydrogenase AdhE.
* Butanoyl-CoA <=> Crotonoyl-CoA. Butanoyl-CoA + NAD+ <=> Crotonoyl-CoA + NADH + H+ (R01171, EC 1.3.1.44). Catalysed by enoyl-[acyl-carrier protein] reductase / trans-2-enoyl-CoA reductase (NAD+): Fbal_2593.
* Benzoyl phosphate <=> Benzoate. Benzoyl phosphate + H2O <=> Benzoate + Orthophosphate (R01421, EC 3.6.1.7). Catalysed by acylphosphatase: Fbal_2514.
* Pyridoxamine <=> Pyridoxal. Pyridoxamine + H2O + Oxygen <=> Pyridoxal + Ammonia + Hydrogen peroxide (R01710, EC 1.4.3.5). Catalysed by pyridoxamine 5'-phosphate oxidase: Fbal_1574.
* Pyridoxine <=> Pyridoxal. Pyridoxine + Oxygen <=> Pyridoxal + Hydrogen peroxide (R01711, EC 1.4.3.5). Catalysed by pyridoxamine 5'-phosphate oxidase: Fbal_1574.
* L-Homoserine <=> O-Phospho-L-homoserine. ATP + L-Homoserine <=> ADP + O-Phospho-L-homoserine (R01771, EC 2.7.1.39). Catalysed by homoserine kinase: Fbal_0767.
* O-Phospho-L-homoserine <=> L-Threonine. O-Phospho-L-homoserine + H2O <=> L-Threonine + Orthophosphate (R01466, EC 4.2.3.1). Catalysed by threonine synthase: Fbal_0768.
* L-Threonine <=> Glycine. L-Threonine <=> Glycine + Acetaldehyde (R00751, EC 4.1.2.48). Catalysed by threonine aldolase: Fbal_2935.
* L-Homoserine <=> L-Aspartate 4-semialdehyde. L-Homoserine + NAD+ <=> L-Aspartate 4-semialdehyde + NADH + H+ (R01773, EC 1.1.1.3). Catalysed by bifunctional aspartokinase / homoserine dehydrogenase 1: aspartate kinase; bifunctional aspartokinase / homoserine dehydrogenase 2: aspartate kinase.
* L-Homoserine <=> L-Aspartate 4-semialdehyde. L-Homoserine + NADP+ <=> L-Aspartate 4-semialdehyde + NADPH + H+ (R01775, EC 1.1.1.3). Catalysed by bifunctional aspartokinase / homoserine dehydrogenase 1: aspartate kinase; bifunctional aspartokinase / homoserine dehydrogenase 2: aspartate kinase.
* L-Homoserine <=> O-Succinyl-L-homoserine. Succinyl-CoA + L-Homoserine <=> CoA + O-Succinyl-L-homoserine (R01777, EC 2.3.1.46). Catalysed by homoserine O-succinyltransferase/O-acetyltransferase: Fbal_1013.
* (4R,7R)-4-Isopropenyl-7-methyl-2-oxo-oxepanone <=> (3R)-6-Hydroxy-3-isopropenyl-heptanoate. (4R,7R)-4-Isopropenyl-7-methyl-2-oxo-oxepanone + H2O <=> (3R)-6-Hydroxy-3-isopropenyl-heptanoate (R06390, EC 3.1.1.83). Catalysed by epsilon-lactone hydrolase: Fbal_0749.
* Trimethylamine N-oxide <=> Trimethylamine. Trimethylamine + 2 Ferricytochrome c + H2O <=> Trimethylamine N-oxide + 2 Ferrocytochrome c + 2 H+ (R02560, EC 1.7.2.3). Catalysed by trimethylamine-N-oxide reductase (cytochrome c): Fbal_2194.
* epsilon-Caprolactone <=> 6-Hydroxyhexanoic acid. epsilon-Caprolactone + H2O <=> 6-Hydroxyhexanoic acid (R03751, EC 3.1.1.83). Catalysed by epsilon-lactone hydrolase: Fbal_0749.
* N-Succinyl-LL-2,6-diaminoheptanedioate <=> LL-2,6-Diaminoheptanedioate. N-Succinyl-LL-2,6-diaminoheptanedioate + H2O <=> Succinate + LL-2,6-Diaminoheptanedioate (R02734, EC 3.5.1.18). Catalysed by succinyl-diaminopimelate desuccinylase: Fbal_2438.
* LL-2,6-Diaminoheptanedioate <=> meso-2,6-Diaminoheptanedioate (R02735, EC 5.1.1.7). Catalysed by diaminopimelate epimerase: Fbal_3698.
* meso-2,6-Diaminoheptanedioate <=> L-Lysine. meso-2,6-Diaminoheptanedioate <=> L-Lysine + CO2 (R00451, EC 4.1.1.20). Catalysed by diaminopimelate decarboxylase: Fbal_3697.
* 3-Hydroxy-3-(4-methylpent-3-en-1-yl)glutaryl-CoA <=> 7-Methyl-3-oxo-6-octenoyl-CoA. 3-Hydroxy-3-(4-methylpent-3-en-1-yl)glutaryl-CoA <=> 7-Methyl-3-oxo-6-octenoyl-CoA + Acetate (R08090, EC 4.1.3.4). Catalysed by hydroxymethylglutaryl-CoA lyase: Fbal_0990.
* 7-Methyl-3-oxo-6-octenoyl-CoA <=> 5-Methylhex-4-enoyl-CoA + Acetyl-CoA. 7-Methyl-3-oxo-6-octenoyl-CoA + CoA <=> 5-Methylhex-4-enoyl-CoA + Acetyl-CoA (R08091, EC 2.3.1.16). Catalysed by acetyl-CoA acyltransferase: Fbal_0011, Fbal_2631.
* (2E)-5-Methylhexa-2,4-dienoyl-CoA <=> 3-Hydroxy-5-methylhex-4-enoyl-CoA. (2E)-5-Methylhexa-2,4-dienoyl-CoA + H2O <=> 3-Hydroxy-5-methylhex-4-enoyl-CoA (R08093, EC 4.2.1.17). Catalysed by 3-hydroxyacyl-CoA dehydrogenase / enoyl-CoA hydratase / 3-hydroxybutyryl-CoA epimerase: 3-hydroxyacyl-CoA dehydrogenase; 3-hydroxyacyl-CoA dehydrogenase / enoyl-CoA hydratase / 3-hydroxybutyryl-CoA epimerase / enoyl-CoA isomerase: Fbal_0012.
* 3-Hydroxy-5-methylhex-4-enoyl-CoA <=> 5-Methyl-3-oxo-4-hexenoyl-CoA. 3-Hydroxy-5-methylhex-4-enoyl-CoA + NAD+ <=> 5-Methyl-3-oxo-4-hexenoyl-CoA + NADH + H+ (R08094, EC 1.1.1.35). Catalysed by 3-hydroxyacyl-CoA dehydrogenase / enoyl-CoA hydratase / 3-hydroxybutyryl-CoA epimerase: 3-hydroxyacyl-CoA dehydrogenase; 3-hydroxyacyl-CoA dehydrogenase / enoyl-CoA hydratase / 3-hydroxybutyryl-CoA epimerase / enoyl-CoA isomerase: Fbal_0012.
* 5-Methyl-3-oxo-4-hexenoyl-CoA <=> 3-Methylcrotonyl-CoA. 5-Methyl-3-oxo-4-hexenoyl-CoA + CoA <=> 3-Methylcrotonyl-CoA + Acetyl-CoA (R08095, EC 2.3.1.16). Catalysed by acetyl-CoA acyltransferase: Fbal_0011, Fbal_2631.
* O-Phospho-L-serine <=> 3-Phosphonooxypyruvate. O-Phospho-L-serine + 2-Oxoglutarate <=> 3-Phosphonooxypyruvate + L-Glutamate (R04173, EC 2.6.1.52). Catalysed by phosphoserine aminotransferase: Fbal_1942.
* 2,3,4,5-Tetrahydrodipicolinate <=> (2S,4S)-4-Hydroxy-2,3,4,5-tetrahydrodipicolinate. 2,3,4,5-Tetrahydrodipicolinate + NAD+ + H2O <=> (2S,4S)-4-Hydroxy-2,3,4,5-tetrahydrodipicolinate + NADH + H+ (R04198, EC 1.17.1.8). Catalysed by 4-hydroxy-tetrahydrodipicolinate reductase: Fbal_2886.
* 2,3,4,5-Tetrahydrodipicolinate <=> (2S,4S)-4-Hydroxy-2,3,4,5-tetrahydrodipicolinate. 2,3,4,5-Tetrahydrodipicolinate + NADP+ + H2O <=> (2S,4S)-4-Hydroxy-2,3,4,5-tetrahydrodipicolinate + NADPH + H+ (R04199, EC 1.17.1.8). Catalysed by 4-hydroxy-tetrahydrodipicolinate reductase: Fbal_2886.
* 2,3,4,5-Tetrahydrodipicolinate <=> N-Succinyl-2-L-amino-6-oxoheptanedioate. Succinyl-CoA + 2,3,4,5-Tetrahydrodipicolinate + H2O <=> CoA + N-Succinyl-2-L-amino-6-oxoheptanedioate (R04365, EC 2.3.1.117). Catalysed by 2,3,4,5-tetrahydropyridine-2,6-dicarboxylate N-succinyltransferase: Fbal_0949.
* N-Succinyl-LL-2,6-diaminoheptanedioate <=> N-Succinyl-2-L-amino-6-oxoheptanedioate. N-Succinyl-LL-2,6-diaminoheptanedioate + 2-Oxoglutarate <=> N-Succinyl-2-L-amino-6-oxoheptanedioate + L-Glutamate (R04475, EC 2.6.1.17). Catalysed by acetylornithine/N-succinyldiaminopimelate aminotransferase: Fbal_3405.
* trans-3-Chloro-2-propene-1-ol <=> trans-3-Chloroallyl aldehyde. trans-3-Chloro-2-propene-1-ol + NAD+ <=> trans-3-Chloroallyl aldehyde + NADH + H+ (R05233, EC 1.1.1.1). Catalysed by S-(hydroxymethyl)glutathione dehydrogenase / alcohol dehydrogenase: Fbal_2057; acetaldehyde dehydrogenase / alcohol dehydrogenase: alcohol dehydrogenase AdhE; alcohol dehydrogenase: Fbal_2905.
* cis-3-Chloro-2-propene-1-ol <=> cis-3-Chloroallyl aldehyde. cis-3-Chloro-2-propene-1-ol + NAD+ <=> cis-3-Chloroallyl aldehyde + NADH + H+ (R05234, EC 1.1.1.1). Catalysed by S-(hydroxymethyl)glutathione dehydrogenase / alcohol dehydrogenase: Fbal_2057; acetaldehyde dehydrogenase / alcohol dehydrogenase: alcohol dehydrogenase AdhE; alcohol dehydrogenase: Fbal_2905.
* Benzoylacetyl-CoA <=> Benzoyl-CoA. Benzoylacetyl-CoA + CoA <=> Benzoyl-CoA + Acetyl-CoA (R05506, EC 2.3.1.16). Catalysed by acetyl-CoA acyltransferase: Fbal_0011, Fbal_2631.
* (4S,7R)-4-Isopropenyl-7-methyl-2-oxo-oxepanone <=> (3S)-6-Hydroxy-3-isopropenyl-heptanoate. (4S,7R)-4-Isopropenyl-7-methyl-2-oxo-oxepanone + H2O <=> (3S)-6-Hydroxy-3-isopropenyl-heptanoate (R06392, EC 3.1.1.83). Catalysed by epsilon-lactone hydrolase: Fbal_0749.
* 1-Hydroxymethylnaphthalene <=> 1-Naphthaldehyde. 1-Hydroxymethylnaphthalene + NAD+ <=> 1-Naphthaldehyde + NADH + H+ (R06917, EC 1.1.1.1). Catalysed by S-(hydroxymethyl)glutathione dehydrogenase / alcohol dehydrogenase: Fbal_2057; acetaldehyde dehydrogenase / alcohol dehydrogenase: alcohol dehydrogenase AdhE; alcohol dehydrogenase: Fbal_2905.
* (2-Naphthyl)methanol <=> 2-Naphthaldehyde. (2-Naphthyl)methanol + NAD+ <=> 2-Naphthaldehyde + NADH + H+ (R06927, EC 1.1.1.1). Catalysed by S-(hydroxymethyl)glutathione dehydrogenase / alcohol dehydrogenase: Fbal_2057; acetaldehyde dehydrogenase / alcohol dehydrogenase: alcohol dehydrogenase AdhE; alcohol dehydrogenase: Fbal_2905.
* 3,24-Dioxocholest-4-en-26-oyl-CoA <=> 3-Oxochol-4-en-24-oyl-CoA. 3,24-Dioxocholest-4-en-26-oyl-CoA + CoA <=> 3-Oxochol-4-en-24-oyl-CoA + Propanoyl-CoA (R13467, EC 2.3.1.16). Catalysed by acetyl-CoA acyltransferase: Fbal_0011, Fbal_2631.
* 3,22-Dioxochol-4-en-24-oyl-CoA <=> 3-Oxopregnene-20-carboxyl-CoA. 3,22-Dioxochol-4-en-24-oyl-CoA + CoA <=> 3-Oxopregnene-20-carboxyl-CoA + Acetyl-CoA (R13471, EC 2.3.1.16). Catalysed by acetyl-CoA acyltransferase: Fbal_0011, Fbal_2631.
* 3-[(3aS,4S,5R,7aS)-5-Hydroxy-7a-methyl-1-oxooctahydro-1H-inden-4-yl]-3-oxopropanoyl-CoA <=> (3aS,4S,5R,7aS)-5-Hydroxy-7a-methyl-1-oxooctahydro-1H-indene-4-carboxyl-CoA + Acetyl-CoA. 3-[(3aS,4S,5R,7aS)-5-Hydroxy-7a-methyl-1-oxooctahydro-1H-inden-4-yl]-3-oxopropanoyl-CoA + CoA <=> (3aS,4S,5R,7aS)-5-Hydroxy-7a-methyl-1-oxooctahydro-1H-indene-4-carboxyl-CoA + Acetyl-CoA (R13479, EC 2.3.1.16). Catalysed by acetyl-CoA acyltransferase: Fbal_0011, Fbal_2631.
* 9-Carboxy-6-methyl-3,7-dioxononanoyl-CoA <=> 7-Carboxy-4-methyl-5-oxoheptanoyl-CoA. 9-Carboxy-6-methyl-3,7-dioxononanoyl-CoA + CoA <=> 7-Carboxy-4-methyl-5-oxoheptanoyl-CoA + Acetyl-CoA (R13483, EC 2.3.1.16). Catalysed by acetyl-CoA acyltransferase: Fbal_0011, Fbal_2631.

Other genes on the map
* Fbal_2195: trimethylamine-N-oxide reductase c-type cytochrome TorC [K03532]
* Fbal_2193: cytoplasmic chaperone TorD family protein [K03533]
* Fbal_2755: ferredoxin, 2Fe-2S type, ISC system [K04755]

Name of this pathway: Microbial metabolism in diverse environments - Ferrimonas balearica
KEGG pathway fbl01120

Modules complete in this genome
* Pentose phosphate pathway (Pentose phosphate cycle) (M00004)
* Pentose phosphate pathway, oxidative phase, glucose-6P => ribulose-5P (M00006)
* Pentose phosphate pathway, non-oxidative phase, fructose-6P => ribose-5P (M00007)
* Entner-Doudoroff pathway, glucose-6P => glyceraldehyde-3P + pyruvate (M00008)
* Assimilatory sulfate reduction, sulfate => H2S (M00176)
* Phosphate acetyltransferase-acetate kinase pathway, acetyl-CoA => acetate (M00579)
* CAM (Crassulacean acid metabolism), dark (M00168)
* Methylcitrate cycle (M00982)
* Sulfur reduction, sulfur => sulfide (M00986)
